One subsystem of 59505.5 (emmamglass/ProbioticsAndWomensHealth), a genome-scale metabolic model of Actinotignum schaalii: 6 reactions and 1 gene.
The model file names no subsystems; reactions are grouped by the subsystem or pathway that their identifiers have in BiGG, VMH, KEGG or MetaCyc, so a group may be only a fragment of its pathway.
The model names genes by KEGG entries, such as asg:FB03_02920. These are probably homologs, not this organism's own genes.

1. 2-(2'-methylthio)ethylmalate hydroxymutase, EC 5.4.4.-
   2-(2'-Methylthio)ethylmalate <-> 3-(2'-Methylthio)ethylmalate  (cytosol)
   Genes: asg:FB03_02920

2. 2-(3'-methylthio)heptylmalate hydroxymutase, EC 5.4.4.-
   2-(7'-Methylthio)heptylmalate <-> 3-(7'-Methylthio)heptylmalate  (cytosol)
   Genes: asg:FB03_02920

3. 2-(3'-methylthio)butylmalate hydroxymutase, EC 5.4.4.-
   2-(4'-Methylthio)butylmalate <-> 3-(4'-Methylthio)butylmalate  (cytosol)
   Genes: asg:FB03_02920

4. 2-(3'-methylthio)pentylmalate hydroxymutase, EC 5.4.4.-
   2-(5'-Methylthio)pentylmalate <-> 3-(5'-Methylthio)pentylmalate  (cytosol)
   Genes: asg:FB03_02920

5. 2-(3'-methylthio)hexylmalate hydroxymutase, EC 5.4.4.-
   2-(6'-Methylthio)hexylmalate <-> 3-(6'-Methylthio)hexylmalate  (cytosol)
   Genes: asg:FB03_02920

6. 2-(3'-methylthio)propylmalate hydroxymutase, EC 5.4.4.-
   2-(3'-Methylthio)propylmalate <-> 3-(3'-Methylthio)propylmalate  (cytosol)
   Genes: asg:FB03_02920

Subsystem: Glucosinolate biosynthesis